thiamine salvage IV (yeast) in Ectocarpus
Subsystem of fwgem Ectocarpus sp6 SP, a genome-scale metabolic model of Ectocarpus. It holds 4 reactions and 4 genes.

reaction | equation | compartment | EC | gene rule | PMID
acid phosphatase | thiamine phosphate + H2O -> thiamine + phosphate | cytosol | - | Ecto_sp6_S_contig6_14690_1 and Ecto_sp6_S_contig6_14689_1 | -
Thiamin hydrolase | H2O + thiamine -> H+ + 5-(2-hydroxyethyl)-4-methylthiazole + 4-amino-2-methyl-5-pyrimidinemethanol | cytosol | - | (Ecto_sp6_S_contig6_14769_1) or (Ecto_sp6_S_contig33_9891_1) | -
ATP:4-amino-5-hydroxymethyl-2-methylpyrimidine 5-phosphotransferase | ATP + 4-amino-2-methyl-5-pyrimidinemethanol -> H+ + ADP + 4-amino-2-methyl-5-(phosphooxymethyl)pyrimidine | cytosol | - | Ecto_sp6_S_contig33_9891_1 | -
ATP:4-amino-2-methyl-5-phosphomethylpyrimidine phosphotransferase | 4-amino-2-methyl-5-(phosphooxymethyl)pyrimidine + ATP -> 4-amino-2-methyl-5-(diphosphooxymethyl)pyrimidine + ADP | cytosol | - | Ecto_sp6_S_contig33_9891_1 | -